A KEGG organism pathway
Organism: Shewanella sp. W3-18-1 (Prokaryotes > Bacteria > other Gammaproteobacteria > Shewanella)
Projected from a reference pathway through KEGG orthologs, so not all of it need apply to this organism.

Reactions
- 3-Chloro-2-methyldienelactone => 3-Chloro-2-methylmaleylacetate. 3-Chloro-2-methyldienelactone + H2O <=> 3-Chloro-2-methylmaleylacetate (R09220, EC 3.1.1.45). Catalysed by carboxymethylenebutenolidase: Sputw3181_0943, Sputw3181_3269.
- 2-Chloro-5-methyl-cis-dienelactone => 2-Chloro-5-methylmaleylacetate. 2-Chloro-5-methyl-cis-dienelactone + H2O <=> 2-Chloro-5-methylmaleylacetate (R09222, EC 3.1.1.45). Catalysed by carboxymethylenebutenolidase: Sputw3181_0943, Sputw3181_3269.

Name of this pathway: Toluene degradation - Shewanella sp. W3-18-1
KEGG pathway shw00623
Class: Metabolism > Xenobiotics biodegradation and metabolism
